Aminoacyl-tRNA biosynthesis in Prevotella sp. CAG:1124 (metagenomic species pangenome msp_0568)
Subsystem of Gut microbiome atlas model msp_0568, a genome-scale metabolic model of Prevotella sp. CAG:1124 (metagenomic species pangenome msp_0568). It holds 18 reactions.
The model file names no subsystems; reactions are grouped by the subsystem or pathway that their identifiers have in BiGG, VMH, KEGG or MetaCyc, so a group may be only a fragment of its pathway.

1. L-Tyrosine:tRNA(Tyr) ligase (AMP-forming) (rxn06280), EC 6.1.1.1
   ATP + H+ + L-Tyrosine + tRNA(Tyr) => PPi + AMP + L-Tyrosyl-tRNA(Tyr)  (cytosol)

2. L-Alanine:tRNA(Ala) ligase (AMP-forming) (rxn06300), EC 6.1.1.7
   ATP + L-Alanine + H+ + tRNA(Ala) => PPi + AMP + L-Alanyl-tRNA  (cytosol)

3. L-Arginine:tRNA(Arg) ligase (AMP-forming) (rxn06432), EC 6.1.1.19
   ATP + L-Arginine + H+ + tRNA(Arg) => PPi + AMP + L-Arginyl-tRNA  (cytosol)

4. L-Asparagine:tRNA(Asn) ligase (AMP-forming) (rxn06434), EC 6.1.1.22
   ATP + H+ + L-Asparagine + tRNA(Asn) => PPi + AMP + Asn-tRNA(Asn)  (cytosol)

5. L-Cysteine:tRNA(Cys) ligase (AMP-forming) (rxn06435), EC 6.1.1.16
   ATP + H+ + L-Cysteine + tRNA(Cys) => PPi + AMP + L-Cysteinyl-tRNA(Cys)  (cytosol)

6. L-Glutamine:tRNA(Gln) ligase (AMP-forming) (rxn06437), EC 6.1.1.18
   ATP + L-Glutamine + H+ + tRNA(Gln) => PPi + AMP + Gln-tRNA(Gln)  (cytosol)

7. Glycine:tRNA(Gly) ligase (AMP-forming) (rxn06438), EC 6.1.1.14
   ATP + Glycine + H+ + tRNA(Gly) => PPi + AMP + Glycyl-tRNA(Gly)  (cytosol)

8. L-Histidine:tRNA(His) ligase (AMP-forming) (rxn06439), EC 6.1.1.21
   ATP + H+ + L-Histidine + tRNA(His) => PPi + AMP + L-Histidyl-tRNA(His)  (cytosol)

9. L-Isoleucine:tRNA(Ile) ligase (AMP-forming) (rxn06440), EC 6.1.1.5
   ATP + H+ + L-Isoleucine + tRNA(Ile) => PPi + AMP + L-Isoleucyl-tRNA(Ile)  (cytosol)

10. L-Leucine:tRNA(Leu) ligase (AMP-forming) (rxn06441), EC 6.1.1.4
   ATP + H+ + L-Leucine + tRNA(Leu) => PPi + AMP + L-Leucyl-tRNA  (cytosol)

11. L-Methionine:tRNAMet ligase (AMP-forming) (rxn06443), EC 6.1.1.10
   ATP + L-Methionine + H+ + tRNA(Met) => PPi + AMP + L-Methionyl-tRNA  (cytosol)

12. L-Phenylalanine:tRNA(Ala) ligase (AMP-forming) (rxn06444), EC 6.1.1.20
   ATP + L-Phenylalanine + H+ + tRNA(Phe) => PPi + AMP + L-Phenylalanyl-tRNA(Phe)  (cytosol)

13. L-Proline:tRNA(Pro) ligase (AMP-forming) (rxn06445), EC 6.1.1.15
   ATP + H+ + L-Proline + tRNA(Pro) => PPi + AMP + L-Prolyl-tRNA(Pro)  (cytosol)

14. L-Serine:tRNA(Ser) ligase (AMP-forming) (rxn06446), EC 6.1.1.11
   ATP + L-Serine + tRNA(Ser) => PPi + AMP + L-Seryl-tRNA(Ser)  (cytosol)

15. L-Threonine:tRNA(Thr) ligase (AMP-forming) (rxn06447), EC 6.1.1.3
   ATP + L-Threonine + tRNA(Thr) => PPi + AMP + L-Threonyl-tRNA(Thr)  (cytosol)

16. L-Tryptophan -tRNA(Trp) ligase (AMP-forming) (rxn06448), EC 6.1.1.2
   ATP + L-Tryptophan + H+ + tRNA(Trp) => PPi + AMP + L-Tryptophanyl-tRNA(Trp)  (cytosol)

17. L-Valine:tRNAVal ligase (AMP-forming) (rxn06449), EC 6.1.1.9
   ATP + H+ + L-Valine + tRNA(Val) => PPi + AMP + L-Valyl-tRNA(Val)  (cytosol)

18. L-Aspartate:tRNA(Asp) ligase (AMP-forming) (rxn06936), EC 6.1.1.12, 6.1.1.23
   ATP + L-Aspartate + H+ + tRNA(Asp) => PPi + AMP + L-Aspartyl-tRNA(Asp)  (cytosol)